Terpenoid backbone biosynthesis in Latilactobacillus curvatus
Subsystem of Lactobacillus curvatus strain WiKim52 (Tjmoutinho/Lactobacillus), a genome-scale metabolic model of Latilactobacillus curvatus. It holds 10 reactions and 14 genes.
The model file names no subsystems; reactions are grouped by the subsystem or pathway that their identifiers have in BiGG, VMH, KEGG or MetaCyc, so a group may be only a fragment of its pathway.

1. ATP:4-(Cytidine 5'-diphospho)-2-C-methyl-D-erythritol 2-phosphotransferase, EC 2.7.1.148
   ATP + 4--cytidine5-diphospho-2-C-methyl-D-erythritol <-> ADP + H+ + 2-phospho-4--cytidine5-diphospho-2-C-methyl-D-erythritol  (cytosol)
   Genes: 28038_._24_._peg_._776

2. ATP:(R)-mevalonate 5-phosphotransferase, EC 2.7.1.36
   ATP + Mevalonic acid <-> ADP + H+ + 5-phosphomevalonate  (cytosol)
   Genes: 28038_._24_._peg_._1496 or (28038_._24_._peg_._317 or 28038_._24_._peg_._326 or 28038_._24_._peg_._375 or 28038_._24_._peg_._570)

3. ATP:(R)-5-phosphomevalonate phosphotransferase, EC 2.7.4.2
   ATP + H+ + 5-phosphomevalonate <-> ADP + 5-diphosphomevalonate  (cytosol)
   Genes: 28038_._24_._peg_._1494

4. ATP:(R)-5-diphosphomevalonate carboxy-lyase (adding ATP; isopentenyl-diphosphate-forming), EC 4.1.1.33
   ATP + 5-diphosphomevalonate -> ADP + Phosphate + CO2 + Isopentenyldiphosphate  (cytosol)
   Genes: 28038_._24_._peg_._1495

5. trans,trans-Farnesyl-diphosphate:isopentenyl-diphosphate farnesyltranstransferase, EC 2.5.1.29
   Isopentenyldiphosphate + Farnesyldiphosphate -> PPi + H+ + Geranylgeranyl diphosphate  (cytosol)
   Genes: 28038_._24_._peg_._712 or 28038_._24_._peg_._713

6. Isopentenyl-diphosphate delta3-delta2-isomerase, EC 5.3.3.2
   Isopentenyldiphosphate <-> DMAPP  (cytosol)
   Genes: 28038_._24_._peg_._1493

7. Dimethylallyl-diphosphate:isopentenyl-diphosphate, EC 2.5.1.1
   Isopentenyldiphosphate + DMAPP -> PPi + H+ + Geranyldiphosphate  (cytosol)
   Genes: 28038_._24_._peg_._1824

8. Geranyl-diphosphate:isopentenyl-diphosphate geranyltrans-transferase, EC 2.5.1.10
   Isopentenyldiphosphate + Geranyldiphosphate -> PPi + H+ + Farnesyldiphosphate  (cytosol)
   Genes: 28038_._24_._peg_._1824 or 28038_._24_._peg_._1824

9. Undecaprenyl diphosphate synthase, EC 2.5.1.31
   8 Isopentenyldiphosphate + Farnesyldiphosphate <-> 8 PPi + 8 H+ + Bactoprenyl diphosphate  (cytosol)
   Genes: 28038_._24_._peg_._1237

10. (R)-Mevalonate:NAD+ oxidoreductase (CoA-acetylating), EC 1.1.1.88
   2 NAD + CoA + Mevalonic acid <-> 2 NADH + 2 H+ + HMG-CoA  (cytosol)
   Genes: 28038_._24_._peg_._950